# Cardiolipin Biosynthesis CL(22:5(4Z,7Z,10Z,13Z,16Z)/18:4(6Z,9Z,12Z,15Z)/22:6(4Z,7Z,10Z,13Z,16Z,19Z)/20:3(11Z,14Z,17Z)) (SMP0327340)

Organism: Mus musculus
Category: Metabolite Pathway / Metabolic

## Description
Cardiolipin (CL) is an important component of the inner mitochondrial membrane where it constitutes about 20% of the total lipid composition. It is essential for the optimal function of numerous enzymes that are involved in mitochondrial energy metabolism (Wikipedia). Cardiolipin biosynthesis occurs mainly in the mitochondria, but there also exists an alternative synthesis route for CDP-diacylglycerol that takes place in the endoplasmic reticulum. This second route may supplement this pathway. All membrane-localized enzymes are coloured dark green in the image. First, dihydroxyacetone phosphate (or glycerone phosphate) from glycolysis is used by the cytosolic enzyme glycerol-3-phosphate dehydrogenase [NAD(+)] to synthesize sn-glycerol 3-phosphate. Second, the mitochondrial outer membrane enzyme glycerol-3-phosphate acyltransferase esterifies an acyl-group to the sn-1 position of sn-glycerol 3-phosphate to form 1-acyl-sn-glycerol 3-phosphate (lysophosphatidic acid or LPA). Third, the enzyme 1-acyl-sn-glycerol-3-phosphate acyltransferase converts LPA into phosphatidic acid (PA or 1,2-diacyl-sn-glycerol 3-phosphate) by esterifying an acyl-group to the sn-2 position of the glycerol backbone. PA is then transferred to the inner mitochondrial membrane to continue cardiolipin synthesis. Fourth, magnesium-dependent phosphatidate cytidylyltransferase catalyzes the conversion of PA into CDP-diacylglycerol. Fifth, CDP-diacylglycerol--glycerol-3-phosphate 3-phosphatidyltransferase synthesizes phosphatidylglycerophosphate (PGP). Sixth, phosphatidylglycerophosphatase and protein-tyrosine phosphatase dephosphorylates PGP to form phosphatidylglycerol (PG). Last, cardiolipin synthase catalyzes the synthesis of cardiolipin by transferring a phosphatidyl group from a second CDP-diacylglycerol to PG. It requires a divalent metal cation cofactor.

## References
PMID 3027100, PMID 3755721, PMID 3015943, PMID 1721057, PMID 16682971, PMID 16141072